ARGDEGRAD-PWY2 in an organism or community that the file does not name
Subsystem of DL (cumbof/muODE), a genome-scale metabolic model of an organism or community that the file does not name. It holds 5 reactions and 2 genes.

- CO2 + ATP + NH3 ⇌ 2 H+ + ADP + Carbamoylphosphate in the cytosol. ATP:carbamate phosphotransferase (EC 2.7.2.2), encoded by CP102280_1_644.
- ATP + Carbamate ⇌ ADP + Carbamoylphosphate in the cytosol. ATP:carbamate phosphotransferase (EC 2.7.2.2), encoded by CP102280_1_644.
- Carbamoylphosphate + Ornithine → Phosphate + H+ + Citrulline in the cytosol. Carbamoyl-phosphate:L-ornithine carbamoyltransferase (EC 2.1.3.3), encoded by CP102280_1_2471.
- H2O + L-Arginine → NH3 + Citrulline in the cytosol. L-Arginine iminohydrolase (EC 3.5.3.6), no gene assigned.
- 2 H+ + Carbamate ⇌ CO2 + NH3 in the cytosol. carbamate hydro-lyase (EC 3.5.1.110, 4.2.1.104), no gene assigned.

Genes: CP102280_1_644, CP102280_1_2471